Cardiolipin Biosynthesis CL(i-12:0/a-13:0/i-18:0/20:0) (SMP0542233)

Organism: Bos taurus
Category: Metabolite Pathway / Metabolic
Propagated by homology from SMP0357182

Description
Cardiolipin (CL) is an important component of the inner mitochondrial membrane where it constitutes about 20% of the total lipid composition. It is essential for the optimal function of numerous enzymes that are involved in mitochondrial energy metabolism (Wikipedia). Cardiolipin biosynthesis occurs mainly in the mitochondria, but there also exists an alternative synthesis route for CDP-diacylglycerol that takes place in the endoplasmic reticulum. This second route may supplement this pathway. All membrane-localized enzymes are coloured dark green in the image. First, dihydroxyacetone phosphate (or glycerone phosphate) from glycolysis is used by the cytosolic enzyme glycerol-3-phosphate dehydrogenase [NAD(+)] to synthesize sn-glycerol 3-phosphate. Second, the mitochondrial outer membrane enzyme glycerol-3-phosphate acyltransferase esterifies an acyl-group to the sn-1 position of sn-glycerol 3-phosphate to form 1-acyl-sn-glycerol 3-phosphate (lysophosphatidic acid or LPA). Third, the enzyme 1-acyl-sn-glycerol-3-phosphate acyltransferase converts LPA into phosphatidic acid (PA or 1,2-diacyl-sn-glycerol 3-phosphate) by esterifying an acyl-group to the sn-2 position of the glycerol backbone. PA is then transferred to the inner mitochondrial membrane to continue cardiolipin synthesis. Fourth, magnesium-dependent phosphatidate cytidylyltransferase catalyzes the conversion of PA into CDP-diacylglycerol. Fifth, CDP-diacylglycerol--glycerol-3-phosphate 3-phosphatidyltransferase synthesizes phosphatidylglycerophosphate (PGP). Sixth, phosphatidylglycerophosphatase and protein-tyrosine phosphatase dephosphorylates PGP to form phosphatidylglycerol (PG). Last, cardiolipin synthase catalyzes the synthesis of cardiolipin by transferring a phosphatidyl group from a second CDP-diacylglycerol to PG. It requires a divalent metal cation cofactor.

References
PMID 16305752, PMID 16276094, PMID 19393038